One subsystem of S90_minglc_871_04-11-2021 (andreas-wagner-uzh/community-assembly-2022), a genome-scale metabolic model of an organism or community that the file does not name: 7 reactions.
The model file names no subsystems; reactions are grouped by the subsystem or pathway that their identifiers have in BiGG, VMH, KEGG or MetaCyc, so a group may be only a fragment of its pathway.

1. rxn07626
   H2O + Terephthalate <-> Benzoate + H2CO3  (cytosol)

2. Anthranilate,NADH:oxygen oxidoreductase (1,2-hydroxylating,
   NADH + O2 + H+ + anth -> NAD + CO2 + NH3 + Catechol  (cytosol)

3. Anthranilate,NADPH:oxygen oxidoreductase (1,2-hydroxylating,
   NADPH + O2 + H+ + anth -> NADP + CO2 + NH3 + Catechol  (cytosol)

4. Phenylphosphate synthase
   H2O + ATP + Phenol -> Phosphate + AMP + Phenylphosphate  (cytosol)

5. rxn03882
   H2O + CO2 + Phenylphosphate -> Phosphate + 4hbz  (cytosol)

6. NADPH:p-benzoquinone oxidoreductase
   NADPH + H+ + Chinone -> NADP + Quinol  (cytosol)

7. (S)-2-Hydroxy-2-phenylacetate,tetrahydrobiopterin:oxygen
   O2 + Tetrahydrobiopterin + (S)-Mandelate <-> H2O + Dihydrobiopterin + (S)-4-Hydroxymandelate  (cytosol)

Subsystem: Aminobenzoate degradation